AGORA2 Lactobacillus crispatus MV 3A US: Glutamate metabolism
Organism: Lactobacillus crispatus MV 3A US
3 reactions and 4 genes.
Reactions are grouped by the subsystem they have in other AGORA2 strains.

reaction | equation | compartment | EC | gene rule | PMID
GLUR: glutamate racemase | D-Glutamate <-> L-glutamate | cytoplasm | 5.1.1.3 | 575597.3.1841.peg | -
G1PT: ATP:L-glutamate 1-phosphotransferase | ATP + L-glutamate + H+ <-> ADP + L-Glutamyl 1-phosphate | cytoplasm | - | HMPREF0508_RS00250 or E6A57_RS03600 [WP_005721494.1] | -
GLNS: Glutamine Synthetase | ATP + L-glutamate + Ammonium -> ADP + L-glutamine + H+ + phosphate | cytoplasm | 6.3.1.2 | 575597.3.1640_18.peg | -